Glyoxylate and dicarboxylate metabolism - Ehrlichia ruminantium Welgevonden (South Africa)
KEGG pathway eru00630
Organism: Ehrlichia ruminantium Welgevonden (South Africa) (Prokaryotes > Bacteria > Alphaproteobacteria > Ehrlichia)
Projected from a reference pathway through KEGG orthologs, so not all of it need apply to this organism.
Class: Metabolism > Carbohydrate metabolism

Glyoxylate cycle (module M00012, partly present)
1) Acetyl-CoA + Oxaloacetate <=> Citrate. Citrate + CoA <=> Acetyl-CoA + H2O + Oxaloacetate (R00351, EC 2.3.3.1). Catalysed by citrate synthase: gltA (Erum0750).
2) Citrate <=> cis-Aconitate. Citrate <=> cis-Aconitate + H2O (R01325, EC 4.2.1.3). Catalysed by aconitate hydratase: acnA (Erum7920).
3) cis-Aconitate <=> Isocitrate. Isocitrate <=> cis-Aconitate + H2O (R01900, EC 4.2.1.3). Catalysed by aconitate hydratase: acnA.
4) Isocitrate => Glyoxylate. Reaction R00479. No gene is listed for this step.
5) Acetyl-CoA + Glyoxylate => (S)-Malate. Reaction R00472 or R00473 then R10612. No gene is listed for this step.
6) (S)-Malate <=> Oxaloacetate. (S)-Malate + NAD+ <=> Oxaloacetate + NADH + H+ (R00342, EC 1.1.1.37). Catalysed by malate dehydrogenase: mdh (Erum4090).

Further reactions
  Propanoyl-CoA => (S)-Methylmalonyl-CoA. ATP + Propanoyl-CoA + HCO3- <=> ADP + Orthophosphate + (S)-Methylmalonyl-CoA (R01859, EC 6.4.1.3). Catalysed by propionyl-CoA carboxylase alpha subunit: probable_bccA (Erum5320); propionyl-CoA carboxylase beta subunit: pccB (Erum4460).
  2-Phosphoglycolate => Glycolate. 2-Phosphoglycolate + H2O <=> Glycolate + Orthophosphate (R01334, EC 3.1.3.18). Catalysed by phosphoglycolate phosphatase: Erum6670.
  Glycine => L-Serine. 5,10-Methylenetetrahydrofolate + Glycine + H2O <=> Tetrahydrofolate + L-Serine (R00945, EC 2.1.2.1). Catalysed by glycine hydroxymethyltransferase: glyA (Erum6840).
  Glycine => Ammonia. Glycine + Tetrahydrofolate + NAD+ <=> 5,10-Methylenetetrahydrofolate + Ammonia + CO2 + NADH + H+ (R01221, EC 1.4.1.27). Catalysed by dihydrolipoyl dehydrogenase: Erum5130, Erum1420.
  L-Glutamate => L-Glutamine. ATP + L-Glutamate + Ammonia <=> ADP + Orthophosphate + L-Glutamine (R00253, EC 6.3.1.2). Catalysed by glutamine synthetase: glnA (Erum0610), Erum1480.
